Mada85 (Talon-Jost/SynCom): folate polyglutamylation
Organism: an organism or community that the file does not name
7 reactions and 2 genes.

1. 7,8-dihydropteroate:L-glutamate ligase (ADP-forming) (rxn01603_c0), EC 6.3.2.17
   ATP + L-Glutamate + Dihydropteroate -> Phosphate + H+ + ADP + Dihydrofolate  (cytosol)
   Genes: gnl_DSMZ_unitig_0_quiver_consensus_2135507_2134197

2. Tetrahydrofolate:L-glutamate gamma-ligase (ADP-forming) (rxn00689_c0), EC 6.3.2.17
   ATP + L-Glutamate + Tetrahydrofolate -> Phosphate + H+ + ADP + THF-L-glutamate  (cytosol)
   Genes: gnl_DSMZ_unitig_0_quiver_consensus_2135507_2134197

3. Formate:tetrahydrofolate ligase (ADP-forming) (rxn00690_c0), EC 6.3.4.3
   ATP + Formate + Tetrahydrofolate -> Phosphate + ADP + 10-Formyltetrahydrofolate  (cytosol)

4. 10-Formyltetrahydrofolate:L-glutamate ligase (ADP-forming) (rxn01210_c0), EC 6.3.2.17
   ATP + L-Glutamate + 10-Formyltetrahydrofolate -> Phosphate + H+ + ADP + 10-Formyl-THF-L-glutamate  (cytosol)
   Genes: gnl_DSMZ_unitig_0_quiver_consensus_2135507_2134197

5. 10-Formyltetrahydrofolyl L-glutamate:L-glutamate gamma-ligase (ADP-forming) (rxn06882_c0), EC 6.3.2.17
   ATP + L-Glutamate + 10-Formyl-THF-L-glutamate -> Phosphate + H+ + ADP + 10-Formyl-THF-polyglutamate  (cytosol)
   Genes: gnl_DSMZ_unitig_0_quiver_consensus_2135507_2134197

6. 5,10-Methylenetetrahydrofolate:glycine hydroxymethyltransferase (rxn00692_c0), EC 2.1.2.1
   H2O + Glycine + 5-10-Methylenetetrahydrofolate <-> L-Serine + Tetrahydrofolate  (cytosol)
   Genes: gnl_DSMZ_unitig_0_quiver_consensus_844545_845789

7. 5,10-methylenetetrahydromethanopterin:glycine hydroxymethyltransferase (rxn15964_c0), EC 2.1.2.1
   L-Serine + H4MPT -> H2O + Glycine + 5,10-Methylenetetrahydromethanopterin  (cytosol)
   Genes: gnl_DSMZ_unitig_0_quiver_consensus_844545_845789 Closed in the default model.

Genes: gnl_DSMZ_unitig_0_quiver_consensus_2135507_2134197, gnl_DSMZ_unitig_0_quiver_consensus_844545_845789